# Ribosome - Kosakonia sp. CCTCC M2018092
KEGG pathway kot03010
Organism: Kosakonia sp. CCTCC M2018092 (Prokaryotes > Bacteria > Enterobacteria > Kosakonia)
The steps and any description are KEGG's general ones. This genome's genes are matched to them by orthology.
Class: Genetic Information Processing > Translation

Genes:
- EH164_14625: 30S ribosomal protein S1 [K02945]
- rpsB (EH164_18215): 30S ribosomal protein S2 [K02967]
- EH164_01905: 30S ribosomal protein S3 [K02982]
- EH164_01995: 30S ribosomal protein S4 [K02986]
- rpsE (EH164_01960): 30S ribosomal protein S5 [K02988]
- EH164_20040: 30S ribosomal protein S6 [K02990]
- EH164_01840: 30S ribosomal protein S7 [K02992]
- EH164_01945: 30S ribosomal protein S8 [K02994]
- EH164_02325: 30S ribosomal protein S9 [K02996]
- EH164_01870: 30S ribosomal protein S10 [K02946]
- EH164_01990: 30S ribosomal protein S11 [K02948]
- EH164_01835: 30S ribosomal protein S12 [K02950]
- EH164_01985: 30S ribosomal protein S13 [K02952]
- EH164_01940: 30S ribosomal protein S14 [K02954]
- EH164_02575: 30S ribosomal protein S15 [K02956]
- EH164_05240: 30S ribosomal protein S16 [K02959]
- rpsQ (EH164_01920): 30S ribosomal protein S17 [K02961]
- rpsR (EH164_20030): 30S ribosomal protein S18 [K02963]
- EH164_01895: 30S ribosomal protein S19 [K02965]
- EH164_18845: 30S ribosomal protein S20 [K02968]
- EH164_02915: 30S ribosomal protein S21 [K02970]
- EH164_21135: 50S ribosomal protein L1 [K02863]
- EH164_01890: 50S ribosomal protein L2 [K02886]
- EH164_01875: 50S ribosomal protein L3 [K02906]
- EH164_01880: 50S ribosomal protein L4 [K02926]
- EH164_01935: 50S ribosomal protein L5 [K02931]
- EH164_01950: 50S ribosomal protein L6 [K02933]
- EH164_21125: 50S ribosomal protein L7/L12 [K02935]
- EH164_20025: 50S ribosomal protein L9 [K02939]
- EH164_21130: 50S ribosomal protein L10 [K02864]
- rplK (EH164_21140): 50S ribosomal protein L11 [K02867]
- EH164_02320: 50S ribosomal protein L13 [K02871]
- EH164_01925: 50S ribosomal protein L14 [K02874]
- EH164_01970: 50S ribosomal protein L15 [K02876]
- EH164_01910: 50S ribosomal protein L16 [K02878]
- rplQ (EH164_02005): 50S ribosomal protein L17 [K02879]
- EH164_01955: 50S ribosomal protein L18 [K02881]
- rplS (EH164_05255): 50S ribosomal protein L19 [K02884]
- EH164_12810: 50S ribosomal protein L20 [K02887]
- rplU (EH164_02475): 50S ribosomal protein L21 [K02888]
- rplV (EH164_01900): 50S ribosomal protein L22 [K02890]
- EH164_01885: 50S ribosomal protein L23 [K02892]
- EH164_01930: 50S ribosomal protein L24 [K02895]
- EH164_07400: 50S ribosomal protein L25 [K02897]
- rpmA (EH164_02480): 50S ribosomal protein L27 [K02899]
- EH164_00475: 50S ribosomal protein L28 [K02902]
- EH164_01915: 50S ribosomal protein L29 [K02904]
- EH164_01965: 50S ribosomal protein L30 [K02907]
- EH164_16760: type B 50S ribosomal protein L31 [K02909]
- EH164_21815: 50S ribosomal protein L31 [K02909]
- EH164_13805: 50S ribosomal protein L32 [K02911]
- rpmG (EH164_00480): 50S ribosomal protein L33 [K02913]
- rpmH (EH164_22530): 50S ribosomal protein L34 [K02914]
- EH164_12815: 50S ribosomal protein L35 [K02916]
- EH164_16755: 50S ribosomal protein L36 [K02919]
- EH164_01980: 50S ribosomal protein L36 [K02919]
- EH164_05465: 16S ribosomal RNA [K01977]
- EH164_21710: 16S ribosomal RNA [K01977]
- EH164_02085: 16S ribosomal RNA [K01977]
- EH164_21205: 23S ribosomal RNA [K01980]
- EH164_22165: 23S ribosomal RNA [K01980]
- EH164_05475: 23S ribosomal RNA [K01980]
- EH164_21000: 23S ribosomal RNA [K01980]
- EH164_18040: 23S ribosomal RNA [K01980]
- EH164_02095: 23S ribosomal RNA [K01980]
- rrf (EH164_02100): 5S ribosomal RNA [K01985]
